# Cardiolipin Biosynthesis CL(i-13:0/19:0/22:0/23:0) (SMP0245579, PW247335)

Organism: Homo sapiens
Category: Metabolite Pathway / Metabolic

## Description
Cardiolipin (CL) is an important component of the inner mitochondrial membrane where it constitutes about 20% of the total lipid composition. It is essential for the optimal function of numerous enzymes that are involved in mitochondrial energy metabolism (Wikipedia). Cardiolipin biosynthesis occurs mainly in the mitochondria, but there also exists an alternative synthesis route for CDP-diacylglycerol that takes place in the endoplasmic reticulum. This second route may supplement this pathway. All membrane-localized enzymes are coloured dark green in the image. First, dihydroxyacetone phosphate (or glycerone phosphate) from glycolysis is used by the cytosolic enzyme glycerol-3-phosphate dehydrogenase [NAD(+)] to synthesize sn-glycerol 3-phosphate. Second, the mitochondrial outer membrane enzyme glycerol-3-phosphate acyltransferase esterifies an acyl-group to the sn-1 position of sn-glycerol 3-phosphate to form 1-acyl-sn-glycerol 3-phosphate (lysophosphatidic acid or LPA). Third, the enzyme 1-acyl-sn-glycerol-3-phosphate acyltransferase converts LPA into phosphatidic acid (PA or 1,2-diacyl-sn-glycerol 3-phosphate) by esterifying an acyl-group to the sn-2 position of the glycerol backbone. PA is then transferred to the inner mitochondrial membrane to continue cardiolipin synthesis. Fourth, magnesium-dependent phosphatidate cytidylyltransferase catalyzes the conversion of PA into CDP-diacylglycerol. Fifth, CDP-diacylglycerol--glycerol-3-phosphate 3-phosphatidyltransferase synthesizes phosphatidylglycerophosphate (PGP). Sixth, phosphatidylglycerophosphatase and protein-tyrosine phosphatase dephosphorylates PGP to form phosphatidylglycerol (PG). Last, cardiolipin synthase catalyzes the synthesis of cardiolipin by transferring a phosphatidyl group from a second CDP-diacylglycerol to PG. It requires a divalent metal cation cofactor.

## Reactions among these elements
1. Dihydroxyacetone phosphate + NADH => Glycerol 3-phosphate + NAD; catalysed by Glycerol-3-phosphate dehydrogenase [NAD(+)], cytoplasmic (GPD1)
2. Isotridecanoyl-CoA + Glycerol 3-phosphate => Coenzyme A + LysoPA(i-13:0/0:0); catalysed by Glycerol-3-phosphate acyltransferase (GPAM)

## Proteins
Glycerol-3-phosphate dehydrogenase [NAD(+)], cytoplasmic (GPD1, P21695); 1-Acyl-sn-glycerol-3-phosphate acyltransferase epsilon (AGPAT5, Q9NUQ2); Phosphatidate cytidylyltransferase 2 (CDS2, O95674); CDP-diacylglycerol--glycerol-3-phosphate 3-phosphatidyltransferase, mitochondrial (PGS1, Q32NB8); Phosphatidylglycerophosphatase and protein-tyrosine phosphatase 1 (PTPMT1, Q8WUK0); Cardiolipin synthase (CRLS1, Q9UJA2); Glycerol-3-phosphate acyltransferase

## Genes in the diagram
GPAM

## Metabolites
Coenzyme A; Cytidine monophosphate; Cytidine triphosphate; Dihydroxyacetone phosphate; Glycerol 3-phosphate; Hydrogen Ion; Isotridecanoyl-CoA; LysoPA(i-13:0/0:0); NAD; NADH; Nonadecanoyl-CoA; PG(16:0/16:0); Phosphate; Pyrophosphate; Water

## References
PMID 16678169, PMID 21173190, PMID 22409430, PMID 18238778, PMID 16460752, PMID 24549054, PMID 7772607, PMID 14702039, PMID 17974005